Lactobacillus similis DSM 23365 = JCM 2765 (Tjmoutinho/Lactobacillus): Drug metabolism - cytochrome P450
Organism: Secundilactobacillus similis DSM 23365 = JCM 2765
3 reactions and 8 genes.
The model file names no subsystems; reactions are grouped by the subsystem or pathway that their identifiers have in BiGG, VMH, KEGG or MetaCyc, so a group may be only a fragment of its pathway.

1. 4-hydroxy-5-phenyltetrahydro-1,3-oxazin-2-one:NAD+ oxidoreductase (rxn11838_c), EC 1.1.1.1
   NAD + 4-Hydroxy-5-phenyltetrahydro-1,3-oxazin-2-one <-> NADH + H+ + 5-Phenyl-1,3-oxazinane-2,4-dione  (cytosol)
   Genes: 1423804_._3_._peg_._1756 or 1423804_._3_._peg_._2865 or 1423804_._3_._peg_._2866 or 1423804_._3_._peg_._3499 or 1423804_._3_._peg_._3601 or 1423804_._3_._peg_._3602 or 1423804_._3_._peg_._3969 or 1423804_._3_._peg_._63

2. alcophosphamide:NAD+ oxidoreductase (rxn11809_c), EC 1.1.1.1
   NADH + H+ + Aldophosphamide <-> NAD + Alcophosphamide  (cytosol)
   Genes: 1423804_._3_._peg_._1756 or 1423804_._3_._peg_._2865 or 1423804_._3_._peg_._2866 or 1423804_._3_._peg_._3499 or 1423804_._3_._peg_._3601 or 1423804_._3_._peg_._3602 or 1423804_._3_._peg_._3969 or 1423804_._3_._peg_._63

3. 2-phenyl-1,3-propanediol monocarbamate:NAD+ oxidoreductase (rxn11834_c), EC 1.1.1.1
   NAD + 2-Phenyl-1,3-propanediol monocarbamate <-> NADH + H+ + 3-Carbamoyl-2-phenylpropionaldehyde  (cytosol)
   Genes: 1423804_._3_._peg_._1756 or 1423804_._3_._peg_._2865 or 1423804_._3_._peg_._2866 or 1423804_._3_._peg_._3499 or 1423804_._3_._peg_._3601 or 1423804_._3_._peg_._3602 or 1423804_._3_._peg_._3969 or 1423804_._3_._peg_._63